One subsystem of 23_shewanella_colwelliana_gca_001735525 (hariszaf/metabolic_toy_model), a genome-scale metabolic model of an organism or community that the file does not name: 5 reactions and 6 genes.
The model file names no subsystems; reactions are grouped by the subsystem or pathway that their identifiers have in BiGG, VMH, KEGG or MetaCyc, so a group may be only a fragment of its pathway.

- 1-4-Dihydroxy-2-naphthoate + Farnesylfarnesylgeraniol → CO2 + PPi + 2-Demethylmenaquinol 8 in the cytosol. 1,4-dihydroxy-2-naphthoate octaprenyltransferase (EC 2.5.1.74), encoded by ENSB:mrudwxEa12ASFlu.
- S-Adenosyl-L-methionine + 2-Demethylmenaquinol 8 ⇌ S-Adenosyl-homocysteine + H+ + Menaquinol 8 in the cytosol. S-adenosylmethione:2-demthylmenaquinole methyltransferase (menaquinone 8) (EC 2.1.1.163), encoded by ENSB:mqHvxFcAwbC--6y.
- S-Adenosyl-L-methionine + 2-Octaprenyl-3-methyl-5-hydroxy-6-methoxy-1,4-benzoquinol ⇌ S-Adenosyl-homocysteine + H+ + Ubiquinol-8 in the cytosol. 5-demethylubiquinone-8 methyltransferase (EC 2.1.1.64), encoded by ENSB:fkDZ622gZTcXAPL or ENSB:Y8K49CySPK0S98d.
- S-Adenosyl-L-methionine + 2-Octaprenyl-6-methoxy-1,4-benzoquinol ⇌ S-Adenosyl-homocysteine + H+ + 2-Octaprenyl3-methyl-6-methoxy- 1,4-benzoquinol in the cytosol. 2-Octaprenyl-6-methoxy-benzoquinol methylase (EC 2.1.1.201), encoded by ENSB:mqHvxFcAwbC--6y.
- H2O + GTP → Formate + H+ + 7,8-Dihydroneopterin 3'-triphosphate in the cytosol. GTP 7,8-8,9-dihydrolase (EC 3.5.4.16), encoded by ENSB:00wRSDY87hlumDI or ENSB:nMMM7h1yYfMC05C.

Subsystem: superpathway of chorismate metabolism